Vitamin B6 metabolism in Prevotella melaninogenica ATCC 25845
Subsystem of 553174.6 (emmamglass/PATHGENN), a genome-scale metabolic model of Prevotella melaninogenica ATCC 25845. It holds 6 reactions and 4 genes.
The model file names no subsystems; reactions are grouped by the subsystem or pathway that their identifiers have in BiGG, VMH, KEGG or MetaCyc, so a group may be only a fragment of its pathway.
Gene identifiers with a prefix, such as pmz:HMPREF0659_A5946, appear to be sequence matches in KEGG and can belong to other species.

1. NAD-dependent threonine 4-phosphate dehydrogenase (rxn03951_c), EC 1.1.1.262
   4-(Phosphonooxy)-threonine + NAD ⇌ 2-Amino-3-oxo-4-phosphonooxybutyrate + NADH + H+  (cytosol)
   Genes: pmz:HMPREF0659_A5946 or rhj:HZY79_12550

2. rxn05116 (rxn05116_c)
   H+ + 2-Amino-3-oxo-4-phosphonooxybutyrate → 3-Amino-2-oxopropyl phosphate + CO2  (cytosol)
   Genes: pmz:HMPREF0659_A5946 or rhj:HZY79_12550

3. Rxnbwi-11.D (rxn38691_c), EC 2.7.1.35
   Pyridoxal + ATP ⇌ Pyridoxal phosphate + ADP + H+  (cytosol)
   Genes: pmz:HMPREF0659_A6314

4. 2.7.1.35 (Plastidal) (rxn38692_c), EC 2.7.1.-
   Pyridoxol + ATP ⇌ Pyridoxine phosphate + ADP + H+  (cytosol)
   Genes: pmz:HMPREF0659_A6314

5. 2.7.1.35 (Plastidal) (rxn38694_c)
   PM + ATP ⇌ Pyridoxamine phosphate + ADP + H+  (cytosol)
   Genes: pmz:HMPREF0659_A6314

6. O-Phospho-4-hydroxy-L-threonine:2-oxoglutarate aminotransferase (rxn03445_c), EC 2.6.1.52
   4-(Phosphonooxy)-threonine + 2-Oxoglutarate ⇌ 2-Oxo-3-hydroxy-4-phosphobutanoate + L-Glutamate  (cytosol)
   Genes: pmz:HMPREF0659_A6813